Drug metabolism in Acinetobacter baumannii AB 1594 8
Subsystem of AGORA2 Acinetobacter baumannii AB 1594 8, a genome-scale metabolic model of Acinetobacter baumannii AB 1594 8, version 2.01. It holds 6 reactions and 3 genes.

1. Chloramphenicol Microbiota nitroreduction
   Chloramphenicol + H+ + NADPH <=> H2O + NADP+ + Nitrosochloramphenicol  (cytosol)
   Genes: 1221247.3.170.peg or 1221247.3.1912.peg or 1221247.3.638.peg

2. Cytochrome Cbb3 oxidase (Ubiquinol), periplasmatic
   4 H+ [cytosol] + 0.5 O2 [cytosol] + Ubiquinol-8 [cytosol] => H2O [cytosol] + 4 H+ [periplasm] + Ubiquinone-8 [cytosol]

3. Clonazepam Microbiota nitroreduction
   Clonazepam + 3 H+ + 3 NADPH <=> 7-Aminoclonazepam + 2 H2O + 3 NADP+  (cytosol)
   Genes: 1221247.3.170.peg or 1221247.3.1912.peg or 1221247.3.638.peg

4. H+/K+ Gastric/Non-Gastric P-ATPase And ABC ATPase, periplasmatic, EC 3.6.3.10, 3.6.3.12
   ATP [cytosol] + H2O [cytosol] + potassium [periplasm] => ADP [cytosol] + H+ [periplasm] + potassium [cytosol] + phosphate [cytosol]

5. Nitrazepam Microbiota nitroreduction
   3 H+ + 3 NADPH + Nitrazepam, Benzalin, Neozepam <=> 7-Amino Nitrozepam + 2 H2O + 3 NADP+  (cytosol)
   Genes: 1221247.3.170.peg or 1221247.3.1912.peg or 1221247.3.638.peg

6. NAD(P) transhydrogenase, periplasmatic, EC 1.6.1.1
   2 H+ [periplasm] + NADH [cytosol] + NADP+ [cytosol] => 2 H+ [cytosol] + NAD+ [cytosol] + NADPH [cytosol]

Genes: 1221247.3.170.peg, 1221247.3.1912.peg, 1221247.3.638.peg